One subsystem of Path2Models BMID000000142627, a genome-scale metabolic model of Psychromonas sp. CNPT3: 1 reaction and 2 genes.
The model assigns no subsystems; reactions are grouped by the KEGG pathway of their KEGG reaction, so a group may be only a fragment of its pathway. Arrows are two-way because the pipeline did not curate directions.

1. GDPmannose:dolichyl-phosphate O-beta-D-mannosyltransferase, EC 2.4.1.83
   H(+) + GDP-alpha-D-mannose + Dolichyl phosphate <=> Dolichyl phosphate D-mannose + GDP(2-)  (intracellular)
   Genes: PCNPT3_12175 or PCNPT3_12830
   KEGG R01009

Subsystem: N-Glycan biosynthesis